Nitrogen metabolism in an organism or community that the file does not name
Subsystem of bin57.mdl (vicru93/Community-scale-metabolic-modelling-in-AD), a genome-scale metabolic model of an organism or community that the file does not name. It holds 7 reactions and 6 genes.
The model file names no subsystems; reactions are grouped by the subsystem or pathway that their identifiers have in BiGG, VMH, KEGG or MetaCyc, so a group may be only a fragment of its pathway.

1. ammonia:NAD+ oxidoreductase, EC 1.7.1.10, 1.7.99.1
   H2O + NAD + NH3 ⇌ NADH + 2 H+ + Hydroxylamine  (cytosol)
   Genes: bin57.fa_assembly.RAST.CDS.578 and bin57.fa_assembly.RAST.CDS.578_mRNA
   Rhea 20584; KEGG R00143; MetaNetX MNXR100556

2. carbamate hydro-lyase, EC 4.2.1.104, 3.5.1.110
   2 H+ + Carbamate → CO2 + NH3  (cytosol)
   Rhea 15650, 15652; KEGG R07316; MetaNetX MNXR96481

3. carbonate hydro-lyase (carbon-dioxide-forming), EC 4.2.1.1
   H2O + CO2 → H+ + H2CO3  (cytosol)
   Rhea 10751; KEGG R00132, R10092; MetaNetX MNXR138493, MNXR100482

4. nitrite Reductase (Menaquinole-8, periplasm)
   2 H2O + NH3 + 3 Menaquinone 8 → 2 H+ + Nitrite + 3 Menaquinol 8  (cytosol)
   MetaNetX MNXR137606

5. ammonium-hydroxide:NADP+ oxidoreductase, EC 1.6.6.-, 1.7.1.15, 1.7.1.4
   3 NADH + 5 H+ + Nitrite → 2 H2O + 3 NAD + NH3  (cytosol)
   Genes: bin57.fa_assembly.RAST.CDS.747_mRNA and bin57.fa_assembly.RAST.CDS.746_mRNA and bin57.fa_assembly.RAST.CDS.746 and bin57.fa_assembly.RAST.CDS.747
   Rhea 24631; KEGG R00787; MetaNetX MNXR102062

6. Nitrite reductase (NAD(P)H), EC 1.7.1.4
   3 NADPH + 5 H+ + Nitrite → 2 H2O + 3 NADP + NH3  (cytosol)
   Genes: bin57.fa_assembly.RAST.CDS.747_mRNA and bin57.fa_assembly.RAST.CDS.746_mRNA and bin57.fa_assembly.RAST.CDS.746 and bin57.fa_assembly.RAST.CDS.747
   Rhea 24635; KEGG R00789; MetaNetX MNXR102063

7. nitrite Reductase (Ubiquinole-8, periplasm)
   2 H+ + Nitrite + 3 Ubiquinol-8 → 2 H2O + NH3 + 3 Ubiquinone-8  (cytosol)
   MetaNetX MNXR137605